One subsystem of Leptolyngbya_sp.O-77 (paromita98/RECONSTRUCTION-OF-GENOME-SCALE-METABOLIC-MODEL), a genome-scale metabolic model of an organism or community that the file does not name: 8 reactions and 5 genes.

1. (S)-malate:NAD+ oxidoreductase, EC 1.1.1.37
   NAD + L-Malate ⇌ H+ + NADH + Oxaloacetate  (cytosol)
   Genes: NZ_AP017367_1_4465484_4464633

2. L-Aspartate:2-oxoglutarate aminotransferase, EC 2.6.1.1
   2-Oxoglutarate + L-Aspartate ⇌ L-Glutamate + Oxaloacetate  (cytosol)
   Genes: NZ_AP017367_1_1030362_1029211

3. L-Phenylalanine:2-oxoglutarate aminotransferase, EC 2.6.1.1, 2.6.1.57, 2.6.1.27
   2-Oxoglutarate + L-Phenylalanine ⇌ L-Glutamate + Phenylpyruvate  (cytosol)
   Genes: NZ_AP017367_1_1030362_1029211 or NZ_AP017367_1_4654066_4652891 or NZ_AP017367_1_504158_505339

4. L-Tyrosine:2-oxoglutarate aminotransferase, EC 2.6.1.1
   2-Oxoglutarate + L-Tyrosine ⇌ L-Glutamate + p-hydroxyphenylpyruvate  (cytosol)
   Genes: NZ_AP017367_1_1030362_1029211 or NZ_AP017367_1_4654066_4652891 or NZ_AP017367_1_504158_505339

5. L-Cysteine:2-oxoglutarate aminotransferase, EC 2.6.1.1
   2-Oxoglutarate + L-Cysteine ⇌ L-Glutamate + Mercaptopyruvate  (cytosol)
   Genes: NZ_AP017367_1_1030362_1029211 or NZ_AP017367_1_2435402_2436535

6. L-Cysteate:2-oxoglutarate aminotransferase, EC 2.6.1.1
   2-Oxoglutarate + L-Cysteate ⇌ L-Glutamate + 3-Sulfopyruvate  (cytosol)
   Genes: NZ_AP017367_1_1030362_1029211

7. 3-Sulfino-L-alanine:2-oxoglutarate aminotransferase, EC 2.6.1.1
   2-Oxoglutarate + 3-Sulfinoalanine ⇌ L-Glutamate + 3-Sulfinopyruvate  (cytosol)
   Genes: NZ_AP017367_1_1030362_1029211

8. L-erythro-4-Hydroxyglutamate:2-oxoglutarate aminotransferase, EC 2.6.1.1
   2-Oxoglutarate + (2S,4R)-2-amino-4-hydroxypentanedioate ⇌ L-Glutamate + (2R)-2-hydroxy-4-oxopentanedioate  (cytosol)
   Genes: NZ_AP017367_1_1030362_1029211

Genes: NZ_AP017367_1_4465484_4464633, NZ_AP017367_1_1030362_1029211, NZ_AP017367_1_4654066_4652891, NZ_AP017367_1_504158_505339, NZ_AP017367_1_2435402_2436535

Subsystem: L-aspartate degradation II